SRR9274743.asm1 (Gibbons-Lab/2021_microbiome_course_data): Fructose and mannose metabolism
Organism: an organism or community that the file does not name
6 reactions and 8 genes.
The model file names no subsystems; reactions are grouped by the subsystem or pathway that their identifiers have in BiGG, VMH, KEGG or MetaCyc, so a group may be only a fragment of its pathway.

1. CD6P
   CTP + D-Fructose 6-phosphate => CDP + D-Fructose 1,6-bisphosphate + H+  (cytosol)
   Genes: k141_661_71

2. D Fructose 1 phosphate D glyceraldehyde 3 phosphate lyase (FBA2), EC 4.1.2.13
   D-Fructose 1-phosphate <=> Dihydroxyacetone phosphate + D-Glyceraldehyde  (cytosol)
   Genes: k141_619_55
   Rhea 30851, 30852; KEGG R02568; MetaNetX MNXR99460

3. ID6P
   D-Fructose 6-phosphate + ITP => D-Fructose 1,6-bisphosphate + H+ + IDP  (cytosol)
   Genes: k141_661_71

4. Mannose 1 phosphate guanylyltransferase (MAN1PT), EC 2.7.7.13
   GTP + H+ + D-Mannose 1-phosphate => GDP-D-mannose + Diphosphate  (cytosol)
   Genes: k141_14_111 or k141_1795_87 or k141_911_39
   Rhea 15229, 15230; KEGG R00885; MetaNetX MNXR101375

5. D sorbitol dehydrogenase  D fructose producing (SBTD_D2), EC 1.1.1.14, 1.1.1.15
   NAD+ + D-Sorbitol => D-Fructose + H+ + NADH  (cytosol)
   Genes: k141_1259_96 or k141_1826_9 or k141_71_2
   Rhea 33031, 33032; KEGG R00875; MetaNetX MNXR104283

6. UTP:D-fructose-6-phosphate 1-phosphotransferase EC:2.7.1.11 (r0191)
   D-Fructose 6-phosphate + UTP => D-Fructose 1,6-bisphosphate + H+ + UDP  (cytosol)
   Genes: k141_661_71
   MetaNetX MNXR105312